A KEGG organism pathway
Organism: Brucella suis bv. 2 PT09172 (Prokaryotes > Bacteria > Alphaproteobacteria > Brucella)
The steps and any description are KEGG's general ones. This genome's genes are matched to them by orthology.

## Reaction sequence 1
1) Pyruvate + Thiamin diphosphate => 2-(alpha-Hydroxyethyl)thiamine diphosphate. Pyruvate + Thiamin diphosphate <=> 2-(alpha-Hydroxyethyl)thiamine diphosphate + CO2 (R00014, EC 1.2.4.1). Catalysed by pyruvate dehydrogenase E1 component subunit alpha: BSPT2_I0569; pyruvate dehydrogenase E1 component subunit beta: BSPT2_I0570.
2) 2-(alpha-Hydroxyethyl)thiamine diphosphate + Enzyme N6-(lipoyl)lysine <=> [Dihydrolipoyllysine-residue acetyltransferase] S-acetyldihydrolipoyllysine + Thiamin diphosphate (R03270, EC 1.2.4.1). Catalysed by pyruvate dehydrogenase E1 component subunit alpha: BSPT2_I0569; pyruvate dehydrogenase E1 component subunit beta: BSPT2_I0570.
3) [Dihydrolipoyllysine-residue acetyltransferase] S-acetyldihydrolipoyllysine <=> Acetyl-CoA + Enzyme N6-(dihydrolipoyl)lysine. Acetyl-CoA + Enzyme N6-(dihydrolipoyl)lysine <=> CoA + [Dihydrolipoyllysine-residue acetyltransferase] S-acetyldihydrolipoyllysine (R02569, EC 2.3.1.12). Catalysed by pyruvate dehydrogenase E2 component (dihydrolipoyllysine-residue acetyltransferase): aceF (BSPT2_I0571), BSPT2_II0002.
* Alternative to steps 1-3: Pyruvate => Acetyl-CoA. Pyruvate + CoA + NAD+ <=> Acetyl-CoA + CO2 + NADH + H+ (R00209, EC 1.2.1.104). Catalysed by pyruvate dehydrogenase E1 component subunit alpha: BSPT2_I0569; pyruvate dehydrogenase E1 component subunit beta: BSPT2_I0570; dihydrolipoyl dehydrogenase: BSPT2_I0572, lpdA (BSPT2_I1720), BSPT2_II0482; pyruvate dehydrogenase E2 component (dihydrolipoyllysine-residue acetyltransferase): aceF, BSPT2_II0002.
4) Enzyme N6-(dihydrolipoyl)lysine <=> Enzyme N6-(lipoyl)lysine. Enzyme N6-(dihydrolipoyl)lysine + NAD+ <=> Enzyme N6-(lipoyl)lysine + NADH + H+ (R07618, EC 1.8.1.4). Catalysed by dihydrolipoyl dehydrogenase: BSPT2_I0572, lpdA, BSPT2_II0482.

## Reaction sequence 2
1) Acetyl-CoA <=> Acetyl phosphate. Acetyl-CoA + Orthophosphate <=> CoA + Acetyl phosphate (R00230, EC 2.3.1.8). Catalysed by phosphate acetyltransferase: BSPT2_I0143.
2) Acetyl phosphate <=> Acetate. ATP + Acetate <=> ADP + Acetyl phosphate (R00315, EC 2.7.2.1). Catalysed by acetate kinase: BSPT2_II0341.

## Reaction sequence 3
1) (S)-Malate <=> Pyruvate + CO2. (S)-Malate + NADP+ <=> Pyruvate + CO2 + NADPH + H+ (R00216, EC 1.1.1.40). Catalysed by malate dehydrogenase (oxaloacetate-decarboxylating)(NADP+): BSPT2_I0144, BSPT2_I0685.
2) Pyruvate <=> Phosphoenolpyruvate. ATP + Pyruvate + Orthophosphate <=> AMP + Phosphoenolpyruvate + Diphosphate (R00206, EC 2.7.9.1). Catalysed by pyruvate, orthophosphate dikinase: ppdK (BSPT2_I1202).

## Further reactions
* Oxaloacetate <=> (S)-Malate. (S)-Malate + NAD+ <=> Oxaloacetate + NADH + H+ (R00342, EC 1.1.1.37). Catalysed by malate dehydrogenase: mdh (BSPT2_I1729).
* Phosphoenolpyruvate => Pyruvate. ATP + Pyruvate <=> ADP + Phosphoenolpyruvate (R00200, EC 2.7.1.40). Catalysed by pyruvate kinase: pyk (BSPT2_II1186).
* Acetate <=> Acetyl adenylate. ATP + Acetate <=> Diphosphate + Acetyl adenylate (R00316, EC 6.2.1.1). Catalysed by acetyl-CoA synthetase: BSPT2_II0409, acsA (BSPT2_II1243).
* Acetyl adenylate <=> Acetyl-CoA. Acetyl adenylate + CoA <=> AMP + Acetyl-CoA (R00236, EC 6.2.1.1). Catalysed by acetyl-CoA synthetase: BSPT2_II0409, acsA.
* Acetyl-CoA => Acetoacetyl-CoA. 2 Acetyl-CoA <=> CoA + Acetoacetyl-CoA (R00238, EC 2.3.1.9). Catalysed by acetyl-CoA C-acetyltransferase: BSPT2_II0407, BSPT2_II0735, phbA-1 (BSPT2_II1206).
* Acetyl-CoA => (S)-Malate. (S)-Malate + CoA <=> Acetyl-CoA + H2O + Glyoxylate (R00472, EC 2.3.3.9). Catalysed by malate synthase: BSPT2_II1088.
* Pyruvate => Oxaloacetate. ATP + Pyruvate + HCO3- <=> ADP + Orthophosphate + Oxaloacetate (R00344, EC 6.4.1.1). Catalysed by pyruvate carboxylase: pyc (BSPT2_II1215).
* Acetate <=> Acetyl-CoA. Succinyl-CoA + Acetate <=> Acetyl-CoA + Succinate (R10343, EC 2.8.3.18). Catalysed by succinyl-CoA:acetate CoA-transferase: BSPT2_I0642.
* Acetyl-CoA => Malonyl-CoA. ATP + Acetyl-CoA + HCO3- <=> ADP + Orthophosphate + Malonyl-CoA (R00742, EC 6.4.1.2). Catalysed by acetyl-CoA carboxylase, biotin carboxylase subunit: accC (BSPT2_I0795); acetyl-CoA carboxylase carboxyl transferase subunit alpha: BSPT2_I1831; acetyl-CoA carboxylase carboxyl transferase subunit beta: BSPT2_I1907; acetyl-CoA carboxylase biotin carboxyl carrier protein: BSPT2_I0793.
* Acetyl-CoA <=> Acetate. Acetyl-CoA + Propanoate <=> Acetate + Propanoyl-CoA (R00928, EC 2.8.3.1). Catalysed by propionate CoA-transferase: BSPT2_I1847.
* Acetyl-CoA => alpha-Isopropylmalate. alpha-Isopropylmalate + CoA <=> Acetyl-CoA + 3-Methyl-2-oxobutanoic acid + H2O (R01213, EC 2.3.3.13). Catalysed by 2-isopropylmalate synthase: BSPT2_I1028, leuA (BSPT2_I1584).
* (R)-Lactate => Pyruvate. (R)-Lactate + 2 Ferricytochrome c <=> Pyruvate + 2 Ferrocytochrome c + 2 H+ (R00197, EC 1.1.2.4). Catalysed by D-lactate dehydrogenase (cytochrome): BSPT2_I1426.
* Oxaloacetate <=> Phosphoenolpyruvate. ATP + Oxaloacetate <=> ADP + Phosphoenolpyruvate + CO2 (R00341, EC 4.1.1.49). Catalysed by phosphoenolpyruvate carboxykinase (ATP): BSPT2_I1890.
* Phosphoenolpyruvate => Pyruvate. Nucleoside triphosphate + Pyruvate <=> NDP + Phosphoenolpyruvate (R02320, EC 2.7.1.40). Catalysed by pyruvate kinase: pyk.
* (S)-Malate <=> Fumarate. (S)-Malate <=> Fumarate + H2O (R01082, EC 4.2.1.2). Catalysed by fumarate hydratase, class I: BSPT2_I0740; fumarate hydratase, class II: BSPT2_II0155.
* (S)-Lactate => Pyruvate. (S)-Lactate + 2 Ferricytochrome c <=> Pyruvate + 2 Ferrocytochrome c + 2 H+ (R00196, EC 1.1.2.3). Catalysed by L-lactate dehydrogenase (cytochrome): BSPT2_II0865.
* Acetaldehyde <=> Acetate. Acetaldehyde + NAD+ + H2O <=> Acetate + NADH + H+ (R00710, EC 1.2.1.3). Catalysed by aldehyde dehydrogenase (NAD+): BSPT2_II0614, BSPT2_II0969.
* Acetaldehyde <=> Acetate. Acetaldehyde + NADP+ + H2O <=> Acetate + NADPH + H+ (R00711, EC 1.2.1.-). Catalysed by aldehyde dehydrogenase: BSPT2_I0202.
* Ethanol <=> Acetaldehyde. Ethanol + NAD+ <=> Acetaldehyde + NADH + H+ (R00754, EC 1.1.1.1). Catalysed by alcohol dehydrogenase: BSPT2_I0855, BSPT2_II0675; S-(hydroxymethyl)glutathione dehydrogenase / alcohol dehydrogenase: BSPT2_I0129; alcohol dehydrogenase, propanol-preferring: BSPT2_I0203, BSPT2_I0639.
* (R)-S-Lactoylglutathione => (R)-Lactate. (R)-S-Lactoylglutathione + H2O <=> Glutathione + (R)-Lactate (R01736, EC 3.1.2.6). Catalysed by hydroxyacylglutathione hydrolase: BSPT2_I1737, BSPT2_I1532.
* (R)-Lactaldehyde <=> Methylglyoxal. (R)-Lactaldehyde + NAD+ <=> Methylglyoxal + NADH + H+ (R02527, EC 1.1.1.79). Catalysed by glyoxylate/hydroxypyruvate reductase: BSPT2_I1992.
* (R)-S-Lactoylglutathione <=> Methylglyoxal. (R)-S-Lactoylglutathione <=> Glutathione + Methylglyoxal (R02530, EC 4.4.1.5). Catalysed by lactoylglutathione lyase: BSPT2_I0430, BSPT2_I0051.

## Compounds on the reference map, across all species
Pyruvate; Acetyl-CoA; Acetate; Oxaloacetate; Succinate; Formate; Thiamin diphosphate; Phosphoenolpyruvate; Malonyl-CoA; Acetaldehyde; Fumarate; (S)-Malate; (S)-Lactate; Acetyl phosphate; (R)-Lactate; Acetoacetyl-CoA; (S)-Lactaldehyde; Ethanol; Methylglyoxal; (R)-Lactaldehyde; (R)-2-Hydroxybutane-1,2,4-tricarboxylate; (R)-2-Ethylmalate; alpha-Isopropylmalate; Acetylenedicarboxylate; (R)-S-Lactoylglutathione; 2-Hydroxyethylenedicarboxylate; 2-(alpha-Hydroxyethyl)thiamine diphosphate; Acetyl adenylate; 2-Propylmalate; Enzyme N6-(lipoyl)lysine; Enzyme N6-(dihydrolipoyl)lysine; [Dihydrolipoyllysine-residue acetyltransferase] S-acetyldihydrolipoyllysine

This pathway is Pyruvate metabolism - Brucella suis bv. 2 PT09172.
KEGG pathway bsuv00620
Class: Metabolism > Carbohydrate metabolism

## Modules complete in this genome
* Phosphate acetyltransferase-acetate kinase pathway, acetyl-CoA => acetate (M00579)
* Pyruvate oxidation, pyruvate => acetyl-CoA (M00307)
* CAM (Crassulacean acid metabolism), light (M00169)

## Related pathways
* Glycolysis / Gluconeogenesis; Citrate cycle (TCA cycle); Fatty acid biosynthesis; Alanine, aspartate and glutamate metabolism; Glycine, serine and threonine metabolism; Valine, leucine and isoleucine biosynthesis; Lysine biosynthesis; Glyoxylate and dicarboxylate metabolism; Propanoate metabolism; Butanoate metabolism; Nicotinate and nicotinamide metabolism
